Arginine and proline metabolism - Francisella tularensis subsp. novicida F6168
KEGG pathway ftd00330
Organism: Francisella tularensis subsp. novicida F6168 (Prokaryotes > Bacteria > other Gammaproteobacteria > Francisella)
Projected from a reference pathway through KEGG orthologs, so not all of it need apply to this organism.
Class: Metabolism > Amino acid metabolism

Proline degradation, proline => glutamate (module M00970, complete in this genome)
1) L-Proline => (S)-1-Pyrroline-5-carboxylate. L-Proline + Quinone <=> (S)-1-Pyrroline-5-carboxylate + Hydroquinone (R01253, EC 1.5.5.2). Catalysed by RHH-type transcriptional regulator, proline utilization regulon repressor / proline dehydrogenase / delta 1-pyrroline-5-carboxylate dehydrogenase: AS84_1382.
2) (S)-1-Pyrroline-5-carboxylate <=> L-Glutamate 5-semialdehyde. L-Glutamate 5-semialdehyde <=> (S)-1-Pyrroline-5-carboxylate + H2O (R03314). Non-enzymatic.
3) L-Glutamate 5-semialdehyde => L-Glutamate. L-Glutamate 5-semialdehyde + NADP+ + H2O <=> L-Glutamate + NADPH + H+ (R13148, EC 1.2.1.88). Catalysed by RHH-type transcriptional regulator, proline utilization regulon repressor / proline dehydrogenase / delta 1-pyrroline-5-carboxylate dehydrogenase: AS84_1382.

Polyamine biosynthesis, arginine => agmatine => putrescine => spermidine (module M00133, partly present)
1) L-Arginine => Agmatine. L-Arginine <=> Agmatine + CO2 (R00566, EC 4.1.1.19). Catalysed by arginine decarboxylase: AS84_156.
2) Agmatine => Putrescine. Reaction R01157. No gene is listed for this step.
3) New starting compound: S-Adenosyl-L-methionine => S-Adenosylmethioninamine. S-Adenosyl-L-methionine + H+ <=> S-Adenosylmethioninamine + CO2 (R00178, EC 4.1.1.50). Catalysed by S-adenosylmethionine decarboxylase: speD (AS84_158).
4) S-Adenosylmethioninamine + Putrescine => Spermidine. S-Adenosylmethioninamine + Putrescine <=> 5'-Methylthioadenosine + Spermidine (R01920, EC 2.5.1.16). Catalysed by spermidine synthase: speE (AS84_157).

Further reactions
  (S)-1-Pyrroline-5-carboxylate <=> L-Proline. L-Proline + NADP+ <=> (S)-1-Pyrroline-5-carboxylate + NADPH + H+ (R01251, EC 1.5.1.2). Catalysed by pyrroline-5-carboxylate reductase: proC (AS84_1033).
  (S)-1-Pyrroline-5-carboxylate <=> L-Proline. L-Proline + NAD+ <=> (S)-1-Pyrroline-5-carboxylate + NADH + H+ (R01248, EC 1.5.1.2). Catalysed by pyrroline-5-carboxylate reductase: proC.
  Agmatine => N-Carbamoylputrescine. Agmatine + H2O <=> N-Carbamoylputrescine + Ammonia (R01416, EC 3.5.3.12). Catalysed by agmatine deiminase: AS84_155.
  N-Carbamoylputrescine => Putrescine. N-Carbamoylputrescine + H2O <=> Putrescine + CO2 + Ammonia (R01152, EC 3.5.1.53). Catalysed by N-carbamoylputrescine amidase: aguB (AS84_154).
  L-Glutamate 5-semialdehyde => L-Glutamate. L-Glutamate 5-semialdehyde + NAD+ + H2O <=> L-Glutamate + NADH + H+ (R00245, EC 1.2.1.88). Catalysed by RHH-type transcriptional regulator, proline utilization regulon repressor / proline dehydrogenase / delta 1-pyrroline-5-carboxylate dehydrogenase: AS84_1382.
  (S)-1-Pyrroline-5-carboxylate => L-Glutamate. (S)-1-Pyrroline-5-carboxylate + NAD+ + 2 H2O <=> L-Glutamate + NADH + H+ (R00707, EC 1.2.1.88). Catalysed by RHH-type transcriptional regulator, proline utilization regulon repressor / proline dehydrogenase / delta 1-pyrroline-5-carboxylate dehydrogenase: AS84_1382.
  L-1-Pyrroline-3-hydroxy-5-carboxylate => Hydroxyproline. Hydroxyproline + NAD+ <=> L-1-Pyrroline-3-hydroxy-5-carboxylate + NADH + H+ (R03291, EC 1.5.1.2). Catalysed by pyrroline-5-carboxylate reductase: proC.
  L-1-Pyrroline-3-hydroxy-5-carboxylate => Hydroxyproline. Hydroxyproline + NADP+ <=> L-1-Pyrroline-3-hydroxy-5-carboxylate + NADPH + H+ (R03293, EC 1.5.1.2). Catalysed by pyrroline-5-carboxylate reductase: proC.
  L-4-Hydroxyglutamate semialdehyde => L-erythro-4-Hydroxyglutamate. L-erythro-4-Hydroxyglutamate + NADH + H+ <=> L-4-Hydroxyglutamate semialdehyde + NAD+ + H2O (R05051, EC 1.2.1.88). Catalysed by RHH-type transcriptional regulator, proline utilization regulon repressor / proline dehydrogenase / delta 1-pyrroline-5-carboxylate dehydrogenase: AS84_1382.
  L-erythro-4-Hydroxyglutamate => (4R)-4-Hydroxy-2-oxoglutarate. L-erythro-4-Hydroxyglutamate + 2-Oxoglutarate <=> (4R)-4-Hydroxy-2-oxoglutarate + L-Glutamate (R05052, EC 2.6.1.1). Catalysed by aspartate aminotransferase: AS84_762, AS84_1367, AS84_290.
  L-1-Pyrroline-3-hydroxy-5-carboxylate => L-erythro-4-Hydroxyglutamate. L-1-Pyrroline-3-hydroxy-5-carboxylate + NAD+ + 2 H2O <=> L-erythro-4-Hydroxyglutamate + NADH + H+ (R04444, EC 1.2.1.88). Catalysed by RHH-type transcriptional regulator, proline utilization regulon repressor / proline dehydrogenase / delta 1-pyrroline-5-carboxylate dehydrogenase: AS84_1382.
  L-1-Pyrroline-3-hydroxy-5-carboxylate => L-erythro-4-Hydroxyglutamate. L-1-Pyrroline-3-hydroxy-5-carboxylate + NADP+ + 2 H2O <=> L-erythro-4-Hydroxyglutamate + NADPH + H+ (R04445, EC 1.2.1.88). Catalysed by RHH-type transcriptional regulator, proline utilization regulon repressor / proline dehydrogenase / delta 1-pyrroline-5-carboxylate dehydrogenase: AS84_1382.
  L-Ornithine <=> L-Proline. L-Ornithine <=> L-Proline + Ammonia (R00671, EC 4.3.1.12). Catalysed by ornithine cyclodeaminase: AS84_1058.
  Peptide => L-Proline. Peptide + H2O <=> L-Proline + Peptide (R00135, EC 3.4.11.5). Catalysed by proline iminopeptidase: pip (AS84_756).

Modules complete in this genome
  Proline degradation, proline => glutamate (M00970)
